Oxidative Phosphorylation in an organism or community that the file does not name
Subsystem of iSG_2 (TrinhLab/ctherm-gem), a genome-scale metabolic model of an organism or community that the file does not name. It holds 3 reactions and 11 genes.
The model file names no subsystems; reactions are grouped by the subsystem or pathway that their identifiers have in BiGG, VMH, KEGG or MetaCyc, so a group may be only a fragment of its pathway.

1. Calcium transport via ABC system (CA2abc), EC 3.6.3, 3.6.3.8
   ATP [cytosol] + Calcium [extracellular] + H2O [cytosol] <=> ADP [cytosol] + Calcium [cytosol] + Phosphate [cytosol]
   Genes: CLO1313_RS09225 or CLO1313_RS02620

2. NADH2r
   Nicotinamide adenine dinucleotide + Ubiquinol <=> H+ + Nicotinamide adenine dinucleotide - reduced + Ubiquinone  (cytosol)
   Genes: CLO1313_RS09065 or CLO1313_RS09515 or CLO1313_RS09530 or CLO1313_RS09070 or CLO1313_RS09510 or CLO1313_RS09060

3. Thioredoxin reductase (NADPH) (TRDR), EC 1.6.4.5, 1.8.1.9
   H+ + Nicotinamide adenine dinucleotide phosphate - reduced + Oxidized thioredoxin => Nicotinamide adenine dinucleotide phosphate + Reduced thioredoxin  (cytosol)
   Genes: trxB or CLO1313_RS13385 or CLO1313_RS13285